acAMD-2_SEED_model (celawson87/reverseEcology): Glycine, serine and threonine metabolism
Organism: an organism or community that the file does not name
9 reactions and 11 genes.
The model file names no subsystems; reactions are grouped by the subsystem or pathway that their identifiers have in BiGG, VMH, KEGG or MetaCyc, so a group may be only a fragment of its pathway.

1. 3-Phosphoserine:2-oxoglutarate aminotransferase, EC 2.6.1.52
   phosphoserine + 2-Oxoglutarate <-> 3-Phosphonooxypyruvate + L-Glutamate  (cytosol_0)
   Genes: kb|g.261678.CDS.192

2. 3-Phospho-D-glycerate:NAD+ 2-oxidoreductase, EC 1.1.1.95
   NAD + 3-Phosphoglycerate <-> H+ + NADH + 3-Phosphonooxypyruvate  (cytosol_0)
   Genes: kb|g.261678.CDS.168 or kb|g.261678.CDS.175

3. 5,10-Methylenetetrahydrofolate:glycine hydroxymethyltransferase, EC 2.1.2.1
   H2O + 5-10-Methylenetetrahydrofolate + Glycine <-> Tetrahydrofolate + L-Serine  (cytosol_0)
   Genes: kb|g.261678.CDS.880

4. L-Serine hydro-lyase (adding indoleglycerol-phosphate), EC 4.2.1.20
   Indoleglycerol phosphate + L-Serine -> L-Tryptophan + Glyceraldehyde3-phosphate + H2O  (cytosol_0)
   Genes: kb|g.261678.CDS.241 and kb|g.261678.CDS.242

5. ATP:L-aspartate 4-phosphotransferase, EC 2.7.2.4
   H+ + ATP + L-Aspartate <-> 4-Phospho-L-aspartate + ADP  (cytosol_0)
   Genes: kb|g.261678.CDS.528

6. L-Aspartate-4-semialdehyde:NADP+ oxidoreductase (phosphorylating), EC 1.2.1.11
   4-Phospho-L-aspartate + NADPH -> NADP + L-Aspartate4-semialdehyde + Phosphate  (cytosol_0)
   Genes: kb|g.261678.CDS.529

7. ATP:(R)-glycerate 3-phosphotransferase, EC 2.7.1.31
   ATP + Glycerate <-> 3-Phosphoglycerate + ADP  (cytosol_0)
   Genes: kb|g.261678.CDS.107

8. dihydrolipoylprotein:NAD+ oxidoreductase, EC 1.8.1.4
   NAD + Dihydrolipolprotein <-> H+ + NADH + Lipoylprotein  (cytosol_0)
   Genes: kb|g.261678.CDS.645

9. L-O-Phosphoserine phosphohydrolase, EC 3.1.3.3
   phosphoserine + H2O -> H+ + Phosphate + L-Serine  (cytosol_0)
   Genes: kb|g.261678.CDS.547

Genes: kb|g.261678.CDS.168, kb|g.261678.CDS.175, kb|g.261678.CDS.241, kb|g.261678.CDS.242, kb|g.261678.CDS.192, kb|g.261678.CDS.880, kb|g.261678.CDS.528, kb|g.261678.CDS.107, kb|g.261678.CDS.529, kb|g.261678.CDS.645, kb|g.261678.CDS.547